Pathway: Fatty acid metabolism - Dermabacter vaginalis
KEGG pathway dva01212
Organism: Dermabacter vaginalis (Prokaryotes > Bacteria > Actinomycetota > Dermabacter)
The steps and any description are KEGG's general ones. This genome's genes are matched to them by orthology.
Only part of this genome's gene assignments is listed here.
Class: Pathway map

Fatty acid biosynthesis, initiation (module M00082, partly present)
1) Acetyl-CoA => Malonyl-CoA. ATP + Acetyl-CoA + HCO3- <=> ADP + Orthophosphate + Malonyl-CoA (R00742, EC 6.4.1.2). Catalysed by acetyl-CoA/propionyl-CoA/long-chain acyl-CoA carboxylase, biotin carboxylase, biotin carboxyl carrier protein: DAD186_15420.
2) Malonyl-CoA => Malonyl-[acyl-carrier protein]. Malonyl-CoA + Acyl-carrier protein <=> CoA + Malonyl-[acyl-carrier protein] (R01626, EC 2.3.1.39). Catalysed by [acyl-carrier-protein] S-malonyltransferase: DAD186_10310.
3) From the substrate of step 1: Acetyl-CoA => Acetyl-[acyl-carrier protein]. Reaction R01624.
4) Acetyl-[acyl-carrier protein] + Malonyl-[acyl-carrier protein] => Acetoacetyl-[acp]. Acetyl-[acyl-carrier protein] + Malonyl-[acyl-carrier protein] <=> Acetoacetyl-[acp] + CO2 + Acyl-carrier protein (R04355, EC 2.3.1.179). Catalysed by 3-oxoacyl-[acyl-carrier-protein] synthase II: DAD186_10280.
  Alternative to steps 3-4: Acetyl-CoA + Malonyl-[acyl-carrier protein] => Acetoacetyl-[acp]. Acetyl-CoA + Malonyl-[acyl-carrier protein] <=> Acetoacetyl-[acp] + CoA + CO2 (R10707, EC 2.3.1.180). Catalysed by 3-oxoacyl-[acyl-carrier-protein] synthase III: DAD186_10300.

Further reactions
  Acetoacetyl-[acp] => (3R)-3-Hydroxybutanoyl-[acyl-carrier protein]. (3R)-3-Hydroxybutanoyl-[acyl-carrier protein] + NADP+ <=> Acetoacetyl-[acp] + NADPH + H+ (R04533, EC 1.1.1.100). Catalysed by 3-oxoacyl-[acyl-carrier protein] reductase: DAD186_11040.
  Butyryl-[acp] + Malonyl-[acyl-carrier protein] => 3-Oxohexanoyl-[acp]. Butyryl-[acp] + Malonyl-[acyl-carrier protein] <=> 3-Oxohexanoyl-[acp] + CO2 + Acyl-carrier protein (R04952, EC 2.3.1.179). Catalysed by 3-oxoacyl-[acyl-carrier-protein] synthase II: DAD186_10280.
  3-Oxohexanoyl-[acp] => (3R)-3-Hydroxyhexanoyl-[acyl-carrier protein]. (3R)-3-Hydroxyhexanoyl-[acyl-carrier protein] + NADP+ <=> 3-Oxohexanoyl-[acp] + NADPH + H+ (R04953, EC 1.1.1.100). Catalysed by 3-oxoacyl-[acyl-carrier protein] reductase: DAD186_11040.
  Hexanoyl-[acp] + Malonyl-[acyl-carrier protein] => 3-Oxooctanoyl-[acp]. Hexanoyl-[acp] + Malonyl-[acyl-carrier protein] <=> 3-Oxooctanoyl-[acp] + CO2 + Acyl-carrier protein (R04957, EC 2.3.1.179). Catalysed by 3-oxoacyl-[acyl-carrier-protein] synthase II: DAD186_10280.
  3-Oxooctanoyl-[acp] => (3R)-3-Hydroxyoctanoyl-[acyl-carrier protein]. (3R)-3-Hydroxyoctanoyl-[acyl-carrier protein] + NADP+ <=> 3-Oxooctanoyl-[acp] + NADPH + H+ (R04536, EC 1.1.1.100). Catalysed by 3-oxoacyl-[acyl-carrier protein] reductase: DAD186_11040.
  Octanoyl-[acp] + Malonyl-[acyl-carrier protein] => 3-Oxodecanoyl-[acp]. Octanoyl-[acp] + Malonyl-[acyl-carrier protein] <=> 3-Oxodecanoyl-[acp] + CO2 + Acyl-carrier protein (R04960, EC 2.3.1.179). Catalysed by 3-oxoacyl-[acyl-carrier-protein] synthase II: DAD186_10280.
  3-Oxodecanoyl-[acp] => (3R)-3-Hydroxydecanoyl-[acyl-carrier protein]. (3R)-3-Hydroxydecanoyl-[acyl-carrier protein] + NADP+ <=> 3-Oxodecanoyl-[acp] + NADPH (R04534, EC 1.1.1.100). Catalysed by 3-oxoacyl-[acyl-carrier protein] reductase: DAD186_11040.
  Decanoyl-[acp] + Malonyl-[acyl-carrier protein] => 3-Oxododecanoyl-[acp]. Decanoyl-[acp] + Malonyl-[acyl-carrier protein] <=> 3-Oxododecanoyl-[acp] + CO2 + Acyl-carrier protein (R04963, EC 2.3.1.179). Catalysed by 3-oxoacyl-[acyl-carrier-protein] synthase II: DAD186_10280.
  3-Oxododecanoyl-[acp] => (3R)-3-Hydroxydodecanoyl-[acyl-carrier protein]. (3R)-3-Hydroxydodecanoyl-[acyl-carrier protein] + NADP+ <=> 3-Oxododecanoyl-[acp] + NADPH + H+ (R04964, EC 1.1.1.100). Catalysed by 3-oxoacyl-[acyl-carrier protein] reductase: DAD186_11040.
  Dodecanoyl-[acyl-carrier protein] + Malonyl-[acyl-carrier protein] => 3-Oxotetradecanoyl-[acp]. Dodecanoyl-[acyl-carrier protein] + Malonyl-[acyl-carrier protein] <=> 3-Oxotetradecanoyl-[acp] + CO2 + Acyl-carrier protein (R04726, EC 2.3.1.179). Catalysed by 3-oxoacyl-[acyl-carrier-protein] synthase II: DAD186_10280.
  3-Oxotetradecanoyl-[acp] => (3R)-3-Hydroxytetradecanoyl-[acyl-carrier protein]. (3R)-3-Hydroxytetradecanoyl-[acyl-carrier protein] + NADP+ <=> 3-Oxotetradecanoyl-[acp] + NADPH + H+ (R04566, EC 1.1.1.100). Catalysed by 3-oxoacyl-[acyl-carrier protein] reductase: DAD186_11040.
  Tetradecanoyl-[acp] + Malonyl-[acyl-carrier protein] => 3-Oxohexadecanoyl-[acp]. Tetradecanoyl-[acp] + Malonyl-[acyl-carrier protein] <=> 3-Oxohexadecanoyl-[acp] + CO2 + Acyl-carrier protein (R04968, EC 2.3.1.179). Catalysed by 3-oxoacyl-[acyl-carrier-protein] synthase II: DAD186_10280.
  3-Oxohexadecanoyl-[acp] => (3R)-3-Hydroxypalmitoyl-[acyl-carrier protein]. (3R)-3-Hydroxypalmitoyl-[acyl-carrier protein] + NADP+ <=> 3-Oxohexadecanoyl-[acp] + NADPH + H+ (R04543, EC 1.1.1.100). Catalysed by 3-oxoacyl-[acyl-carrier protein] reductase: DAD186_11040.
  Hexadecanoic acid => Palmitoyl-CoA. ATP + Hexadecanoic acid + CoA <=> AMP + Palmitoyl-CoA + Diphosphate (R01280, EC 6.2.1.3). Catalysed by long-chain-fatty-acid---CoA ligase: DAD186_08360, DAD186_12200, DAD186_18710.
  Hexadecanoyl-[acp] => 3-Oxostearoyl-[acp]. Hexadecanoyl-[acp] + Malonyl-[acyl-carrier protein] <=> 3-Oxostearoyl-[acp] + Acyl-carrier protein + CO2 (R07762, EC 2.3.1.179). Catalysed by 3-oxoacyl-[acyl-carrier-protein] synthase II: DAD186_10280.
  3-Oxostearoyl-[acp] => (3R)-3-Hydroxyoctadecanoyl-[acyl-carrier protein]. 3-Oxostearoyl-[acp] + NADPH + H+ <=> (3R)-3-Hydroxyoctadecanoyl-[acyl-carrier protein] + NADP+ (R07763, EC 1.1.1.100). Catalysed by 3-oxoacyl-[acyl-carrier protein] reductase: DAD186_11040.

Modules complete in this genome
  beta-Oxidation, acyl-CoA synthesis (M00086)
